PlantCoreMetabolism v1.3.0 (cropsinsilico/tissue-specific-FBA-models): Exchange and demand reactions
Organism: an organism or community that the file does not name
16 reactions.

Boundary reactions, extracellular, both ways: CAII; Photon; Sucrose; H2O; CARBON-DIOXIDE; OXYGEN-MOLECULE; Pi; MGII; Nitrate; Sulfate; NH3; KI; beta-D-Glucose.

Boundary reactions, extracellular, leaves the system: H+.

Boundary reactions, biomass, enters the system: Palmitate.

Boundary reactions, cytoplasm, enters the system: H+.